One subsystem of Path2Models BMID000000141014, a genome-scale metabolic model of Enterobacter asburiae (strain LF7a): 25 reactions and 28 genes.
The model assigns no subsystems; reactions are grouped by the KEGG pathway of their KEGG reaction, so a group may be only a fragment of its pathway. Arrows are two-way because the pipeline did not curate directions.

- H(+) + phosphate + L-selenocysteinyl-tRNA(Sec) <=> selenophosphate + L-seryl-tRNA(Sec) in the intracellular. selenophosphate:L-seryl-tRNASec selenium transferase (EC 2.9.1.1), encoded by Entas_0149 or Entas_0457.
- H(+) + ATP + L-serine + tRNA(Sec) <=> diphosphate(3-) + AMP + L-seryl-tRNA(Sec) in the intracellular. L-serine:tRNASec ligase (AMP-forming) (EC 6.1.1.11), encoded by Entas_1404.
- ATP + L-glutamate + tRNA(Glu) <=> diphosphate(3-) + AMP + L-glutamyl-tRNA(Glu) in the intracellular. L-glutamate:tRNA(Glu) ligase (AMP-forming) (EC 6.1.1.17, 6.1.1.24), encoded by Entas_3137.
- H2O + ATP + L-glutamine zwitterion + L-glutamyl-tRNA(Glu) <=> 2 H(+) + ADP + L-glutamate + Gln-tRNA(Gln) + phosphate in the intracellular. Glu-tRNA(Gln):L-glutamine amido-ligase(ADP-forming) (EC 6.3.5.7), encoded by Entas_1503.
- H(+) + diphosphate(3-) + AMP + Gln-tRNA(Gln) <=> ATP + L-glutamine zwitterion + tRNA(Gln) in the intracellular. L-Glutamine:tRNA(Gln) ligase (AMP-forming) (EC 6.1.1.18), encoded by Entas_1175.
- H2O + ATP + L-glutamine zwitterion + L-aspartyl-tRNA(Asn) <=> 2 H(+) + ADP + L-glutamate + Asn-tRNA(Asn) + phosphate in the intracellular. Asp-tRNA(Asn):L-glutamine amido-ligase (ADP-forming) (EC 6.3.5.6), encoded by Entas_1503.
- H(+) + diphosphate(3-) + AMP + Asn-tRNA(Asn) <=> L-asparagine zwitterion + ATP + tRNA(Asn) in the intracellular. L-Asparagine:tRNA(Asn) ligase (AMP-forming) (EC 6.1.1.22), encoded by Entas_1437.
- H(+) + diphosphate(3-) + AMP + L-isoleucyl-tRNA(Ile) <=> L-isoleucine zwitterion + ATP + tRNA(Ile) in the intracellular. L-Isoleucine:tRNA(Ile) ligase (AMP-forming) (EC 6.1.1.5), encoded by Entas_0634.
- H(+) + diphosphate(3-) + AMP + L-histidyl-tRNA(His) <=> L-histidine zwitterion + ATP + tRNA(His) in the intracellular. L-Histidine:tRNA(His) ligase (AMP-forming) (EC 6.1.1.21), encoded by Entas_3237.
- H(+) + diphosphate(3-) + AMP + L-phenylalanyl-tRNA(Phe) <=> ATP + tRNA(Phe) + L-phenylalanine in the intracellular. L-Phenylalanine:tRNA(Ala) ligase (AMP-forming) (EC 6.1.1.20), encoded by Entas_1747 or Entas_1748.
- 2 H(+) + diphosphate(3-) + AMP + Arg-tRNA(Arg) <=> ATP + L-argininium(1+) + tRNA(Arg) in the intracellular. L-Arginine:tRNA(Arg) ligase (AMP-forming) (EC 6.1.1.19), encoded by Entas_2580.
- H(+) + ATP + L-cysteine zwitterion + tRNA(Cys) <=> diphosphate(3-) + AMP + L-cysteinyl-tRNA(Cys) in the intracellular. L-Cysteine:tRNA(Cys) ligase (AMP-forming) (EC 6.1.1.16), encoded by Entas_1015.
- H(+) + diphosphate(3-) + AMP + glycyl-tRNA(Gly) <=> glycine + ATP + tRNA(Gly) in the intracellular. glycine:tRNA(Gly) ligase (AMP-forming) (EC 6.1.1.14), encoded by Entas_0183 or Entas_0184.
- ATP + L-aspartate(1-) + tRNA(Asp) <=> diphosphate(3-) + AMP + L-aspartyl-tRNA(Asn) in the intracellular. L-Aspartate:tRNA(Asp) ligase (AMP-forming) (EC 6.1.1.12, 6.1.1.23), encoded by Entas_2572.
- H(+) + diphosphate(3-) + AMP + L-seryl-tRNA(Ser) <=> ATP + L-serine + tRNA(Ser) in the intracellular. L-Serine:tRNA(Ser) ligase (AMP-forming) (EC 6.1.1.11), encoded by Entas_1404.
- H(+) + diphosphate(3-) + AMP + Met-tRNA(Met) <=> ATP + L-methionine zwitterion + tRNA(Met) in the intracellular. L-Methionine:tRNAMet ligase (AMP-forming) (EC 6.1.1.10), encoded by Entas_2881.
- H(+) + diphosphate(3-) + AMP + L-valyl-tRNA(Val) <=> L-valine zwitterion + ATP + tRNA(Val) in the intracellular. L-Valine:tRNAVal ligase (AMP-forming) (EC 6.1.1.9), encoded by Entas_3901.
- H(+) + diphosphate(3-) + AMP + Ala-tRNA(Ala) <=> ATP + L-alanine zwitterion + tRNA(Ala) in the intracellular. L-Alanine:tRNA(Ala) ligase (AMP-forming) (EC 6.1.1.7), encoded by Entas_3404.
- H(+) + ATP + L-lysinium(1+) + MNXM95609 <=> diphosphate(3-) + AMP + L-lysyl-tRNA(Lys) in the intracellular. L-Lysine:tRNALys ligase (AMP-forming) (EC 6.1.1.6), encoded by Entas_0379 or Entas_3568.
- H(+) + diphosphate(3-) + AMP + Leu-tRNA(Leu) <=> L-leucine zwitterion + ATP + tRNA(Leu) in the intracellular. L-Leucine:tRNA(Leu) ligase (AMP-forming) (EC 6.1.1.4), encoded by Entas_1156.
- H(+) + diphosphate(3-) + AMP + L-threonyl-tRNA(Thr) <=> L-threonine zwitterion + ATP + tRNA(Thr) in the intracellular. L-Threonine:tRNA(Thr) ligase (AMP-forming) (EC 6.1.1.3), encoded by Entas_1743.
- H(+) + diphosphate(3-) + AMP + L-tryptophyl-tRNA(Trp) <=> ATP + tRNA(Trp) + L-tryptophan zwitterion in the intracellular. L-Tryptophan -tRNA(Trp) ligase (AMP-forming) (EC 6.1.1.2), encoded by Entas_0495 or Entas_4080.
- H(+) + diphosphate(3-) + AMP + L-tyrosyl-tRNA(Tyr) <=> ATP + L-tyrosine zwitterion + tRNA(Tyr) in the intracellular. L-Tyrosine:tRNA(Tyr) ligase (AMP-forming) (EC 6.1.1.1), encoded by Entas_1832.
- H(+) + diphosphate(3-) + AMP + L-prolyl-tRNA(Pro) <=> L-proline + ATP + tRNA(Pro) in the intracellular. L-proline:tRNA(Pro) ligase (AMP-forming) (EC 6.1.1.15), encoded by Entas_0791.
- (6S)-5,6,7,8-tetrahydrofolate + N-formylmethionyl-tRNA(fMet) <=> 10-formyltetrahydrofolate(2-) + Met-tRNA(Met) in the intracellular. 10-Formyltetrahydrofolate:L-methionyl-tRNA N-formyltransferase (EC 2.1.2.9), encoded by Entas_3999.

Subsystem: Aminoacyl-tRNA biosynthesis